Fatty acid oxidation in Lactobacillus paracasei subsp. paracasei ATCC 25302
Subsystem of AGORA 1.03 Lactobacillus paracasei subsp. paracasei ATCC 25302, a genome-scale metabolic model of Lactobacillus paracasei subsp. paracasei ATCC 25302. It holds 9 reactions and 5 genes.

- Acetyl-CoA + Butanoyl-CoA <-> 3-Oxohexanoyl-CoA + CoA in the cytosol. acetyl-CoA C-acyltransferase (butanoyl-CoA) (r) (EC 2.3.1.16, 2.3.1.9), encoded by 525337.3.peg.707 or 525337.3.peg.707.
- Acetyl-CoA + Hexanoyl-CoA (n-C6:0CoA) <-> 3-Oxooctanoyl-CoA + CoA in the cytosol. acetyl-CoA C-acyltransferase (hexanoyl-CoA) (r) (EC 2.3.1.9), encoded by 525337.3.peg.707.
- Acetyl-CoA + Octanoyl-CoA (n-C8:0CoA) <-> 3-Oxodecanoyl-CoA + CoA in the cytosol. acetyl-CoA C-acyltransferase (octanoyl-CoA) (r) (EC 2.3.1.16, 2.3.1.9), encoded by 525337.3.peg.707.
- Acetyl-CoA + Decanoyl-CoA (n-C10:0CoA) <-> 3-Oxododecanoyl-CoA + CoA in the cytosol. acetyl-CoA C-acyltransferase (decanoyl-CoA) (r) (EC 2.3.1.9), encoded by 525337.3.peg.707.
- Acetyl-CoA + Dodecanoyl-CoA (n-C12:0CoA) <-> 3-Oxotetradecanoyl-CoA + CoA in the cytosol. acetyl-CoA C-acyltransferase (dodecanoyl-CoA) (r) (EC 2.3.1.16, 2.3.1.9), encoded by 525337.3.peg.707.
- Acetyl-CoA + Tetradecanoyl-CoA (n-C14:0CoA) <-> 3-oxopalmitoyl-CoA(4-) + CoA in the cytosol. acetyl-CoA C-acyltransferase (tetradecanoyl-CoA) (r) (EC 2.3.1.155, 2.3.1.16, 2.3.1.9), encoded by 525337.3.peg.707.
- Acetyl-CoA + ATP + Bicarbonate -> ADP + H+ + Malonyl-CoA + phosphate in the cytosol. Acetyl Coenzyme A Carboxylase (EC 6.4.1.2), encoded by 525337.3.peg.2130.
- acyl carrier protein + Malonyl-CoA <-> CoA + Malonyl-[acyl-carrier protein] in the cytosol. Malonyl Coenzyme A-Acp Transacylase (EC 2.3.1.-, 2.3.1.0, 2.3.1.39), encoded by 525337.3.peg.1324.
- acyl carrier protein + Acetyl-CoA <-> Acetyl-ACP + CoA in the cytosol. Acetyl Coenzyme A Acp Transacylase (EC 2.3.1.-, 2.3.1.179, 2.3.1.180), encoded by 525337.3.peg.1321 and 525337.3.peg.1326.

Genes: 525337.3.peg.707, 525337.3.peg.2130, 525337.3.peg.1321, 525337.3.peg.1326, 525337.3.peg.1324